Starch and sucrose metabolism in Prevotella timonensis 4401737 = DSM 22865 = JCM 15640
Subsystem of AGORA 1.03 Prevotella timonensis 4401737 = DSM 22865 = JCM 15640, a genome-scale metabolic model of Prevotella timonensis 4401737 = DSM 22865 = JCM 15640. It holds 13 reactions and 13 genes.

reaction | equation | compartment | EC | gene rule | PMID
AMALT1: Amylomaltase (maltotriose) | Maltose + maltotriose -> D-glucose + Maltotetraose | cytosol | 2.4.1.25 | g.207241.CDS.1917 | -
MADGBG: beta-glucosidase (methyl-alpha-D-glucoside) | H2O + alpha-Methyl-D-glucoside <-> D-glucose + methanol | cytosol | - | g.207241.CDS.2193 or g.207241.CDS.2361 | -
MBDGBG: beta-glucosidase | H2O + beta-Methylglucoside <-> D-glucose + methanol | cytosol | - | g.207241.CDS.2361 or g.207241.CDS.2193 | -
AMALT2: Amylomaltase (maltotetraose) | Maltose + Maltotetraose -> D-glucose + maltopentaose | cytosol | 2.4.1.25 | g.207241.CDS.1917 | -
AMALT3: Amylomaltase (maltopentaose) | Maltose + maltopentaose -> D-glucose + Maltohexaose | cytosol | 2.4.1.25 | g.207241.CDS.1917 | -
AMALT4: Amylomaltase (maltohexaose) | Maltose + Maltohexaose -> D-glucose + maltoheptaose | cytosol | 2.4.1.25 | g.207241.CDS.1917 | -
BGLA: 1,4-beta-D-Glucan glucohydrolase | cellobiose + H2O -> 2 D-glucose | cytosol | 3.2.1.21, 3.2.1.74 | (g.207241.CDS.2193 or g.207241.CDS.2361) or g.207241.CDS.1892 | -
BGLAr: 1,4-beta-D-Glucan glucohydrolase, reversible | cellobiose + H2O <-> 2 beta D-glucose | cytosol | - | (g.207241.CDS.2193 or g.207241.CDS.2361) or g.207241.CDS.1892 | -
GLCP: glycogen phosphorylase | Glycogen + phosphate -> D-Glucose 1-phosphate | cytosol | - | g.207241.CDS.719 | -
G16BPS: 3 phospho D glyceroyl phosphate alpha D glucose 1 phosphate 6 phosphotransferase | 3-Phospho-D-glyceroyl phosphate + D-Glucose 1-phosphate <-> 3-Phospho-D-glycerate + Alpha-D-Glucose 1,6-bisphosphate | cytosol | - | g.207241.CDS.2561 | -
MALT: Alpha-Glucosidase | H2O + Maltose -> 2 D-glucose | cytosol | 3.2.1.20 | g.207241.CDS.1761 or g.207241.CDS.1255 or g.207241.CDS.1932 or g.207241.CDS.785 or g.207241.CDS.2119 | -
MALTATr: maltose O-acetyltransferase | Acetyl-CoA + Maltose <-> Acetyl-maltose + CoA | cytosol | 2.3.1.79 | g.207241.CDS.2560 | -
TREH: Alpha, Alpha-Trehalase | H2O + Trehalose -> 2 D-glucose | cytosol | 3.2.1.28 | g.207241.CDS.816 | -